Path2Models BMID000000141552: Sphingolipid metabolism
Organism: Porphyromonas gingivalis (strain ATCC BAA-308 / W83)
3 reactions and 2 genes.
The model assigns no subsystems; reactions are grouped by the KEGG pathway of their KEGG reaction, so a group may be only a fragment of its pathway. Arrows are two-way because the pipeline did not curate directions.

1. Acylneuraminyl hydrolase, EC 3.2.1.18
   H2O + GM4 <=> H(+) + N-acetylneuraminate + D-galactosyl-N-acylsphingosine  (intracellular)
   Genes: PG0352
   KEGG R04018, R06147

2. R06099, EC 3.2.1.23
   H2O + lactosyl-N-acylsphingosine <=> beta-D-glucosyl-(1<->1)-ceramide + D-galactopyranose  (intracellular)
   Genes: PG0665
   KEGG R03355, R06099

3. UDP-galactose:beta-D-glucosyl-(1<->1)-ceramide beta-1,4-galactosyltransferase, EC 2.4.1.274, 2.4.1.275
   H(+) + UDP + lactosyl-N-acylsphingosine <=> beta-D-glucosyl-(1<->1)-ceramide + UDP-alpha-D-galactose  (intracellular)
   Genes: PG0665
   KEGG R03354, R06276